L-arginine degradation VIII (arginine oxidase pathway) in an organism or community that the file does not name
Subsystem of DF (cumbof/muODE), a genome-scale metabolic model of an organism or community that the file does not name. It holds 3 reactions and 1 gene.

- H2O + 4-Guanidinobutanoate => Urea + GABA in the cytosol. 4-Guanidinobutanoate amidinohydrolase (EC 3.5.3.7), no gene assigned.
- H+ + 2-Oxo-5-guanidinopentanoate => CO2 + 4-Guanidinobutanal in the cytosol. 2-oxo-5-Guanidinopentanoate carboxy-lyase (EC 4.1.1.75), encoded by CP102279_1_1707.
- H+ + 2-Oxoarginine => CO2 + 4-Guanidinobutanal in the cytosol. Oxoarginine decarboxylase (EC 4.1.1.75), encoded by CP102279_1_1707.